Tyrosine, Tryptophan, and Phenylalanine Metabolism in Escherichia coli str. K-12 substr. MG1655
Subsystem of reducedModel-iJO-EX_glc(e)-anaerobic (zakandrewking/optSwap), a genome-scale metabolic model of Escherichia coli str. K-12 substr. MG1655. It holds 21 reactions and 22 genes.

1. 3-deoxy-D-arabino-heptulosonate 7-phosphate synthetase (DDPA), EC 2.5.1.54
   D-Erythrose 4-phosphate + H2O + Phosphoenolpyruvate → 2-Dehydro-3-deoxy-D-arabino-heptonate 7-phosphate + Phosphate  (cytosol)
   Genes: aroF [b2601] or aroG [b0754] or aroH [b1704]

2. 3-dehydroquinate synthase (DHQS), EC 4.2.3.4
   2-Dehydro-3-deoxy-D-arabino-heptonate 7-phosphate → 3-Dehydroquinate + Phosphate  (cytosol)
   Genes: aroB [b3389]

3. 3-dehydroquinate dehydratase, irreversible (DHQTi), EC 4.2.1.10
   3-Dehydroquinate → 3-Dehydroshikimate + H2O  (cytosol)
   Genes: aroD [b1693]

4. shikimate dehydrogenase (SHK3Dr), EC 1.1.1.25, 1.1.1.282
   3-Dehydroshikimate + H+ + Nicotinamide adenine dinucleotide phosphate - reduced → Nicotinamide adenine dinucleotide phosphate + Shikimate  (cytosol)
   Genes: ydiB [b1692] or aroE [b3281]

5. shikimate kinase (SHKK), EC 2.7.1.71
   ATP + Shikimate → ADP + H+ + Shikimate 5-phosphate  (cytosol)
   Genes: aroK [b3390] or aroL [b0388]

6. 3-phosphoshikimate 1-carboxyvinyltransferase (PSCVT), EC 2.5.1.19
   Phosphoenolpyruvate + Shikimate 5-phosphate → 5-O-(1-Carboxyvinyl)-3-phosphoshikimate + Phosphate  (cytosol)
   Genes: aroA [b0908]

7. chorismate synthase (CHORS), EC 4.2.3.5
   5-O-(1-Carboxyvinyl)-3-phosphoshikimate → chorismate + Phosphate  (cytosol)
   Genes: aroC [b2329]

8. anthranilate synthase (ANS), EC 4.1.3.27
   chorismate + L-Glutamine → Anthranilate + L-Glutamate + H+ + Pyruvate  (cytosol)
   Genes: trpD [b1263] and trpE [b1264]

9. anthranilate phosphoribosyltransferase (ANPRT), EC 2.4.2.18
   Anthranilate + 5-Phospho-alpha-D-ribose 1-diphosphate → Diphosphate + N-(5-Phospho-D-ribosyl)anthranilate  (cytosol)
   Genes: trpD [b1263]

10. phosphoribosylanthranilate isomerase (irreversible) (PRAIi), EC 5.3.1.24
   N-(5-Phospho-D-ribosyl)anthranilate → 1-(2-Carboxyphenylamino)-1-deoxy-D-ribulose 5-phosphate  (cytosol)
   Genes: trpC [b1262]

11. indole-3-glycerol-phosphate synthase (IGPS), EC 4.1.1.48
   1-(2-Carboxyphenylamino)-1-deoxy-D-ribulose 5-phosphate + H+ → C'-(3-Indolyl)-glycerol 3-phosphate + CO2 + H2O  (cytosol)
   Genes: trpC [b1262]

12. tryptophan synthase (indoleglycerol phosphate) (TRPS1), EC 4.2.1.20
   C'-(3-Indolyl)-glycerol 3-phosphate + L-Serine → Glyceraldehyde 3-phosphate + H2O + L-Tryptophan  (cytosol)
   Genes: trpA [b1260] and trpB [b1261]

13. Tryptophanase (L-tryptophan) (TRPAS2), EC 4.1.99.1
   H2O + L-Tryptophan ⇌ Indole + Ammonium + Pyruvate  (cytosol)
   Genes: tnaA [b3708]

14. tryptophan synthase (indole) (TRPS2), EC 4.2.1.122, 4.2.1.20
   Indole + L-Serine → H2O + L-Tryptophan  (cytosol)
   Genes: trpA [b1260] and trpB [b1261]

15. tryptophan synthase (indoleglycerol phosphate) (TRPS3), EC 4.1.2.8, 4.2.1.20
   C'-(3-Indolyl)-glycerol 3-phosphate → Glyceraldehyde 3-phosphate + Indole  (cytosol)
   Genes: trpA [b1260] and trpB [b1261]

16. phenylalanine transaminase (PHETA1), EC 2.6.1.1, 2.6.1.5, 2.6.1.57
   L-Glutamate + Phenylpyruvate → 2-Oxoglutarate + L-Phenylalanine  (cytosol)
   Genes: tyrB [b4054] or aspC [b0928] or ilvE [b3770]

17. tyrosine transaminase (TYRTA), EC 2.6.1.1, 2.6.1.5, 2.6.1.57
   3-(4-Hydroxyphenyl)pyruvate + L-Glutamate → 2-Oxoglutarate + L-Tyrosine  (cytosol)
   Genes: tyrB [b4054] or aspC [b0928]

18. chorismate mutase (CHORM), EC 5.4.99.5
   chorismate → Prephenate  (cytosol)
   Genes: pheA [b2599] or tyrA [b2600]

19. prephenate dehydrogenase (PPND), EC 1.3.1.12
   Nicotinamide adenine dinucleotide + Prephenate → 3-(4-Hydroxyphenyl)pyruvate + CO2 + Nicotinamide adenine dinucleotide - reduced  (cytosol)
   Genes: tyrA [b2600]

20. prephenate dehydratase (PPNDH), EC 4.2.1.51, 4.2.1.91
   H+ + Prephenate → CO2 + H2O + Phenylpyruvate  (cytosol)
   Genes: pheA [b2599]

21. Quinate dehydrogenase (QUINDH), EC 1.1.1.24, 1.1.1.282
   3-Dehydroquinate + 2 H+ + Nicotinamide adenine dinucleotide - reduced → Nicotinamide adenine dinucleotide + Quinate  (cytosol)
   Genes: ydiB [b1692]

Genes: trpD, trpE, pheA, tyrA, aroC, aroF, aroG, aroH, aroB, aroD, trpC, tyrB, aspC, ilvE, aroA, ydiB, aroE, aroK, aroL, tnaA, trpA, trpB